1055527.3 (emmamglass/PATHGENN): Glycine, serine and threonine metabolism
Organism: Helicobacter pylori ELS37
17 reactions and 17 genes.
The model file names no subsystems; reactions are grouped by the subsystem or pathway that their identifiers have in BiGG, VMH, KEGG or MetaCyc, so a group may be only a fragment of its pathway.
Identifiers like hpe:HPELS_00500 are KEGG genes, often of other species, which seem to stand in for this genome's matching genes.

1. D-Glycerate Dehydrogenase (rxn27943_c), EC 1.1.1.26, 1.1.1.29, 1.1.1.81
   Glycerate + NAD <=> Hydroxypyruvate + NADH + H+  (cytosol)
   Genes: hpe:HPELS_00500

2. Serine--Glyoxylate Aminotransferase (rxn33134_c), EC 2.6.1.45
   Glyoxalate + L-Serine <=> Glycine + Hydroxypyruvate  (cytosol)
   Genes: psyc:DABAL43B_1131

3. Glycine Transaminase (rxn35212_c), EC 2.6.1.4, 2.6.1.44
   L-Glutamate + Glyoxalate <=> 2-Oxoglutarate + Glycine  (cytosol)
   Genes: psyc:DABAL43B_1131

4. 5,10-Methylenetetrahydrofolate:glycine hydroxymethyltransferase (rxn38130_c), EC 2.1.2.1
   L-Serine + Tetrahydrofolate <=> H2O + Glycine + 5-10-Methylenetetrahydrofolate  (cytosol)
   Genes: hpe:HPELS_05860

5. Serine--Pyruvate Aminotransferase (rxn33642_c), EC 2.6.1.51
   Pyruvate + L-Serine <=> L-Alanine + Hydroxypyruvate  (cytosol)
   Genes: psyc:DABAL43B_1131

6. Creatine amidinohydrolase (rxn01142_c), EC 3.5.3.3
   Creatine + H2O => Sarcosine + Urea  (cytosol)
   Genes: mamo:A6B35_32655 or djj:COP05_06865

7. L-O-Phosphoserine phosphohydrolase (rxn30983_c), EC 3.1.3.3
   phosphoserine + H2O => L-Serine + Phosphate  (cytosol)
   Genes: hpe:HPELS_03275

8. L-Serine Ammonia-Lyase (rxn32961_c), EC 4.2.1.13, 4.3.1.17, 4.3.1.19
   L-Serine => NH3 + Pyruvate  (cytosol)
   Genes: hpe:HPELS_00670

9. Cdp-Diacylglycerol:L-Serine 3-Phosphatidyltransferase (rxn06044_c), EC 2.7.8.8
   CDP-diacylglycerol + L-Serine <=> CMP + H+ + ps_BS  (cytosol)
   Genes: hhr:HPSH417_01885

10. Tryptophan Synthase (rxn33994_c), EC 4.2.1.20
   L-Serine + Indoleglycerol phosphate <=> H2O + L-Tryptophan + Glyceraldehyde3-phosphate  (cytosol)
   Genes: hpe:HPELS_06640 or hpe:HPELS_06635

11. ATP:L-homoserine O-phosphotransferase (rxn38153_c), EC 2.7.1.39
   L-Homoserine + ATP => ADP + H+ + O-Phospho-L-homoserine  (cytosol)
   Genes: hpe:HPELS_04765

12. O-Phospho-L-homoserine phospho-lyase (adding water) (rxn31088_c), EC 4.2.3.1, 4.2.99.2
   O-Phospho-L-homoserine + H2O => Phosphate + L-Threonine  (cytosol)
   Genes: hpe:HPELS_00510

13. Phosphoglycerate Dehydrogenase (rxn31801_c), EC 1.1.1.95
   3-Phosphoglycerate + NAD <=> 3-Phosphonooxypyruvate + NADH + H+  (cytosol)
   Genes: hpe:HPELS_01410

14. Aspartate Kinase (rxn27724_c), EC 2.7.2.4
   ATP + L-Aspartate <=> ADP + 4-Phospho-L-aspartate  (cytosol)
   Genes: hpe:HPELS_06375

15. Aspartate-Semialdehyde Dehydrogenase (rxn33374_c), EC 1.2.1.11
   4-Phospho-L-aspartate + NADPH + H+ <=> L-Aspartate4-semialdehyde + NADP + Phosphate  (cytosol)
   Genes: kci:CKCE_0405 or hpe:HPELS_06180

16. Homoserine Dehydrogenase (rxn27933_c), EC 1.1.1.3
   NAD + L-Homoserine <=> NADH + H+ + L-Aspartate4-semialdehyde  (cytosol)
   Genes: hpe:HPELS_02405

17. Homoserine Dehydrogenase (rxn27932_c), EC 1.1.1.3
   NADP + L-Homoserine <=> NADPH + H+ + L-Aspartate4-semialdehyde  (cytosol)
   Genes: hpe:HPELS_02405

Genes: hpe:HPELS_00500, mamo:A6B35_32655, djj:COP05_06865, hpe:HPELS_03275, hpe:HPELS_00670, hhr:HPSH417_01885, psyc:DABAL43B_1131, hpe:HPELS_05860, hpe:HPELS_00510, hpe:HPELS_04765, hpe:HPELS_01410, hpe:HPELS_06640, hpe:HPELS_06635, kci:CKCE_0405, hpe:HPELS_06180, hpe:HPELS_06375, hpe:HPELS_02405